One subsystem of 867914.5 (emmamglass/PATHGENN), a genome-scale metabolic model of Staphylococcus aureus LAC: 7 reactions and 7 genes.
The model file names no subsystems; reactions are grouped by the subsystem or pathway that their identifiers have in BiGG, VMH, KEGG or MetaCyc, so a group may be only a fragment of its pathway.
Identifiers like sau:SA2211 are KEGG genes, often of other species, which seem to stand in for this genome's matching genes.

- Pimelate + ATP + CoA → Pimeloyl-CoA + PPi + AMP + H+ in the cytosol. 6-Carboxyhyxanoate:CoA ligase (AMP-forming) (EC 6.2.1.14), encoded by sau:SA2211.
- Pimeloyl-CoA + L-Alanine + H+ ⇌ 8-Amino-7-oxononanoate + CoA + CO2 in the cytosol. 6-Carboxyhexanoyl-Coa:L-Alanine C-Carboxyhexanoyltransferase (Decarboxylating) (EC 2.3.1.47), encoded by sac:SACOL2425.
- S-Adenosyl-L-methionine + 8-Amino-7-oxononanoate ⇌ S-Adenosyl-4-methylthio-2-oxobutanoate + 7-8-Diaminononanoate in the cytosol. 7,8-diaminonanoate transaminase (EC 2.6.1.62), encoded by sac:SACOL2427.
- 7-8-Diaminononanoate + ATP + CO2 → Phosphate + Dethiobiotin + ADP + 3 H+ in the cytosol. 7,8-Diaminononanoate:carbon-dioxide cyclo-ligase (EC 6.3.3.3), encoded by sgl:SG1466 or sac:SACOL2428.
- BIOT + ATP → Biotinyl-5-AMP + PPi in the cytosol. Biotin:CoA ligase (AMP-forming) (EC 6.2.1.11, 6.3.4.10, 6.3.4.11), encoded by sac:SACOL1496.
- Apo-[carboxylase] + Biotinyl-5-AMP ⇌ AMP + 2 H+ + Holo-[carboxylase] in the cytosol. Biotinyl-5'-AMP:apo-[carboxylase] ligase (AMP-forming) (EC 6.3.4.10, 6.3.4.11, 6.3.4.15), encoded by sac:SACOL1496.
- S-Adenosyl-L-methionine + Malonyl-CoA ⇌ Malonyl-CoA methyl ester + S-Adenosyl-homocysteine in the cytosol. S-Adenosyl-L-Methionine:Malonyl-Coa O-Methyltransferase (EC 2.1.1.197), encoded by kpd:CW740_09975.

Subsystem: Biotin metabolism